Reactions with no subsystem in an organism or community that the file does not name
Subsystem of E. coli iJR904 (bioasp/meneco-pp), a genome-scale metabolic model of an organism or community that the file does not name. It holds 14 reactions.

1. ALDD19x
   H2O + NAD+ + Phenylacetaldehyde -> 2 H+ + Phenylacetic acid + NADH  (cytosol)

2. DsbC:glutathione thiotransferase
   Protein disulfide isomerase II (oxidized) + 2 Reduced glutathione -> Oxidized glutathione + Protein disulfide isomerase II (reduced)  (periplasm)

3. DsbD reductase
   Fused thiol:disulfide interchange protein (oxidized) + Reduced thioredoxin -> Fused thiol:disulfide interchange protein (reduced) + Oxidized thioredoxin  (cytosol)

4. DsbG:glutathione thiotransferase
   Periplasmic disulfide isomerase/thiol-disulphide oxidase (oxidized) + 2 Reduced glutathione -> Oxidized glutathione + Periplasmic disulfide isomerase/thiol-disulphide oxidase (reduced)  (periplasm)

5. Glutaredoxin reductase, EC 1.8.4.2
   Glutaredoxin (oxidized) + 2 Reduced glutathione -> Glutaredoxin (reduced) + Oxidized glutathione  (cytosol)

6. KAT2
   3-Oxohexanoyl-CoA + CoA -> Butanoyl-CoA + Acetyl-CoA  (cytosol)

7. KAT3
   3-Oxooctanoyl-CoA + CoA -> Hexanoyl-CoA (n-C6:0CoA) + Acetyl-CoA  (cytosol)

8. KAT5
   3-Oxododecanoyl-CoA + CoA -> Decanoyl-CoA (n-C10:0CoA) + Acetyl-CoA  (cytosol)

9. KAT6
   3-Oxotetradecanoyl-CoA + CoA -> Dodecanoyl-CoA (n-C12:0CoA) + Acetyl-CoA  (cytosol)

10. KAT7
   3-Oxohexadecanoyl-CoA + CoA -> Tetradecanoyl-CoA (n-C14:0CoA) + Acetyl-CoA  (cytosol)

11. KAT8
   3oodcoa + CoA -> Palmitoyl-CoA (n-C16:0CoA) + Acetyl-CoA  (cytosol)

12. Phosphonate hydrogenase (periplasm)
   H2O + Phosphonate -> Hydrogen + Phosphate  (periplasm)

13. TDECOAI
   Tetradecenoyl-CoA (n-C14:1CoA) -> Trans-Tetradec-2-enoyl-CoA  (cytosol)

14. VPAMT
   3-Methyl-2-oxobutanoate + ala-L -> Pyruvate + val-L  (cytosol)